One subsystem of Ochrobactrum_SEED_model (davidarturolr/BCOM4102), a genome-scale metabolic model of an organism or community that the file does not name: 6 reactions and 5 genes.
The model file names no subsystems; reactions are grouped by the subsystem or pathway that their identifiers have in BiGG, VMH, KEGG or MetaCyc, so a group may be only a fragment of its pathway.

1. ATP:4-amino-5-hydroxymethyl-2-methylpyrimidine 5-phosphotransferase, EC 2.7.1.49
   ATP + Toxopyrimidine ⇌ ADP + H+ + 4-Amino-5-phosphomethyl-2-methylpyrimidine  (cytosol_0)
   Genes: fig|6666666.757262.peg.544

2. ATP:4-amino-2-methyl-5-phosphomethylpyrimidine phosphotransferase, EC 2.7.4.7
   ATP + H+ + 4-Amino-5-phosphomethyl-2-methylpyrimidine ⇌ ADP + 4-Amino-2-methyl-5-diphosphomethylpyrimidine  (cytosol_0)
   Genes: fig|6666666.757262.peg.544

3. 2 methyl 4 amino 5 hydroxymethylpyrimidine diphosphate 4 methyl 5 2 phosphoethyl thiazole 2 methyl 4 aminopyridine 5 methenyltransferase, EC 2.5.1.3
   4-Methyl-5--2-phosphoethyl-thiazole + 4-Amino-2-methyl-5-diphosphomethylpyrimidine ⇌ PPi + Thiamine phosphate  (cytosol_0)
   Genes: fig|6666666.757262.peg.540

4. glycine oxidase, EC 1.4.3.19
   Glycine → 3 H+ + Iminoglycine  (cytosol_0)
   Genes: fig|6666666.757262.peg.543

5. ATP thiamine diphosphotransferase, EC 2.7.6.2
   ATP + Thiamin ⇌ AMP + TPP + H+  (cytosol_0)
   Genes: fig|6666666.757262.peg.2348

6. 1-Deoxy-D-xylulose-5-phosphate pyruvate-lyase (carboxylating), EC 2.2.1.7
   Pyruvate + H+ + Glyceraldehyde3-phosphate → CO2 + 1-deoxy-D-xylulose5-phosphate  (cytosol_0)
   Genes: fig|6666666.757262.peg.783

Subsystem: Thiamine metabolism